One subsystem of AGORA2 Escherichia coli DEC9A, a genome-scale metabolic model of Escherichia coli DEC9A, version 2.01: 18 reactions and 10 genes.

- L-alanyl-L-aspartate + H2O <-> L-alanine + L-aspartate in the cytosol. Hydrolysis of L-alanyl-L-aspartate (EC 3.4.11.23), encoded by (WP_001018194.1 or BF03_RS23955) or BF03_RS00835 or BF03_RS11225 or BF03_RS19505 or BF03_RS23055 or BF03_RS20310 or (WP_000133582.1 or BF03_RS10515) or (BF03_RS20310 or BF03_RS00370).
- L-alanyl-L-glutamine + H2O <-> L-alanine + L-glutamine in the cytosol. Hydrolysis of L-alanyl-L-glutamine (EC 3.4.11.23), encoded by (WP_001018194.1 or BF03_RS23955) or BF03_RS00835 or BF03_RS11225 or BF03_RS19505 or BF03_RS23055 or BF03_RS20310 or (WP_000133582.1 or BF03_RS10515) or (BF03_RS00370 or BF03_RS20310).
- L-alanyl-L-glutamate + H2O <-> L-alanine + L-glutamate in the cytosol. Hydrolysis of L-alanyl-L-glutamate (EC 3.4.11.23), encoded by (WP_001018194.1 or BF03_RS23955) or BF03_RS00835 or BF03_RS11225 or BF03_RS19505 or BF03_RS23055 or BF03_RS20310 or (WP_000133582.1 or BF03_RS10515) or (BF03_RS20310 or BF03_RS00370).
- L-alanylglycine + H2O <-> L-alanine + Glycine in the cytosol. Hydrolysis of L-alanylglycine (EC 3.4.11.23), encoded by (BF03_RS23955 or WP_001018194.1) or BF03_RS00835 or BF03_RS11225 or BF03_RS19505 or BF03_RS23055 or BF03_RS20310 or (BF03_RS10515 or WP_000133582.1) or (BF03_RS00370 or BF03_RS20310).
- L-alanyl-L-histidine + H2O <-> L-alanine + L-histidine in the cytosol. Hydrolysis of L-alanyl-L-histidine (EC 3.4.11.23), encoded by (WP_001018194.1 or BF03_RS23955) or BF03_RS00835 or BF03_RS11225 or BF03_RS19505 or BF03_RS23055 or BF03_RS20310 or (BF03_RS10515 or WP_000133582.1) or (BF03_RS00370 or BF03_RS20310).
- L-alanyl-L-leucine + H2O <-> L-alanine + L-leucine in the cytosol. Hydrolysis of L-alanyl-L-leucine (EC 3.4.11.23), encoded by (BF03_RS23955 or WP_001018194.1) or BF03_RS00835 or BF03_RS11225 or BF03_RS19505 or BF03_RS23055 or BF03_RS20310 or (WP_000133582.1 or BF03_RS10515) or (BF03_RS00370 or BF03_RS20310).
- L-alanyl-L-threonine + H2O <-> L-alanine + L-threonine in the cytosol. Hydrolysis of L-alanyl-L-threonine (EC 3.4.11.23), encoded by (BF03_RS23955 or WP_001018194.1) or BF03_RS00835 or BF03_RS11225 or BF03_RS19505 or BF03_RS23055 or BF03_RS20310 or (WP_000133582.1 or BF03_RS10515) or (BF03_RS20310 or BF03_RS00370).
- H2O + L-methionyl-L-alanine <-> L-alanine + L-methionine in the cytosol. Hydrolysis of L-methionyl-L-alanine (EC 3.4.11.23), encoded by (BF03_RS23955 or WP_001018194.1) or BF03_RS00835 or BF03_RS11225 or BF03_RS19505 or BF03_RS23055 or BF03_RS20310 or (WP_000133582.1 or BF03_RS10515) or (BF03_RS00370 or BF03_RS20310).
- Glycyl-L-methionine + H2O <-> Glycine + L-methionine in the cytosol. Hydrolysis of Glycyl-L-methionine (EC 3.4.11.23), encoded by (WP_001018194.1 or BF03_RS23955) or BF03_RS00835 or BF03_RS11225 or BF03_RS19505 or BF03_RS23055 or BF03_RS20310 or (BF03_RS10515 or WP_000133582.1) or (BF03_RS20310 or BF03_RS00370).
- Glycyl-L-asparagine + H2O <-> L-asparagine + Glycine in the cytosol. Hydrolysis of Glycyl-L-asparagine (EC 3.4.11.23), encoded by (BF03_RS23955 or WP_001018194.1) or BF03_RS00835 or BF03_RS11225 or BF03_RS19505 or BF03_RS23055 or BF03_RS20310 or (WP_000133582.1 or BF03_RS10515) or (BF03_RS00370 or BF03_RS20310).
- Glycyl-L-aspartate + H2O <-> L-aspartate + Glycine in the cytosol. Hydrolysis of Glycyl-L-aspartate (EC 3.4.11.23), encoded by (BF03_RS23955 or WP_001018194.1) or BF03_RS00835 or BF03_RS11225 or BF03_RS19505 or BF03_RS23055 or BF03_RS20310 or (BF03_RS10515 or WP_000133582.1) or (BF03_RS20310 or BF03_RS00370).
- Glycyl-L-glutamine + H2O <-> L-glutamine + Glycine in the cytosol. Hydrolysis of Glycyl-L-glutamine (EC 3.4.11.23), encoded by (BF03_RS23955 or WP_001018194.1) or BF03_RS00835 or BF03_RS11225 or BF03_RS19505 or BF03_RS23055 or BF03_RS20310 or (WP_000133582.1 or BF03_RS10515) or (BF03_RS20310 or BF03_RS00370).
- Glycyl-L-glutamate + H2O <-> L-glutamate + Glycine in the cytosol. Hydrolysis of Glycyl-L-glutamate (EC 3.4.11.23), encoded by (WP_001018194.1 or BF03_RS23955) or BF03_RS00835 or BF03_RS11225 or BF03_RS19505 or BF03_RS23055 or BF03_RS20310 or (BF03_RS10515 or WP_000133582.1) or (BF03_RS00370 or BF03_RS20310).
- Glycylleucine + H2O <-> Glycine + L-leucine in the cytosol. Hydrolysis of Glycylleucine (EC 3.4.11.2), encoded by (BF03_RS23955 or WP_001018194.1) or BF03_RS00835 or BF03_RS11225 or BF03_RS19505 or BF03_RS23055 or BF03_RS20310 or (WP_000133582.1 or BF03_RS10515) or (BF03_RS00370 or BF03_RS20310).
- Glycylphenylalanine + H2O <-> Glycine + L-phenylalanine in the cytosol. Hydrolysis of Glycylphenylalanine (EC 3.4.11.2), encoded by (WP_001018194.1 or BF03_RS23955) or BF03_RS00835 or BF03_RS11225 or BF03_RS19505 or BF03_RS23055 or BF03_RS20310 or (BF03_RS10515 or WP_000133582.1) or (BF03_RS00370 or BF03_RS20310).
- Glycylproline + H2O <-> Glycine + L-proline in the cytosol. Hydrolysis of Prolylglycine (EC 3.4.13.18), encoded by (BF03_RS23955 or WP_001018194.1) or BF03_RS00835 or BF03_RS11225 or BF03_RS19505 or BF03_RS23055 or BF03_RS20310 or (BF03_RS10515 or WP_000133582.1) or (BF03_RS00370 or BF03_RS20310).
- Glycyl-L-tyrosine + H2O <-> Glycine + L-tyrosine in the cytosol. Hydrolysis of Glycyl-L-tyrosine (EC 3.4.11.23), encoded by (WP_001018194.1 or BF03_RS23955) or BF03_RS00835 or BF03_RS11225 or BF03_RS19505 or BF03_RS23055 or BF03_RS20310 or (BF03_RS10515 or WP_000133582.1) or (BF03_RS20310 or BF03_RS00370).
- Gly-Cys + H2O -> L-cysteine + Glycine in the cytosol. Gly-Cys aminopeptidase, encoded by (WP_001018194.1 or BF03_RS23955) or BF03_RS00835 or BF03_RS11225 or BF03_RS19505 or BF03_RS23055 or BF03_RS20310 or (WP_000133582.1 or BF03_RS10515) or (BF03_RS00370 or BF03_RS20310).

Genes: WP_001018194.1, BF03_RS23955, BF03_RS00835, BF03_RS11225, BF03_RS19505, BF03_RS23055, BF03_RS20310, WP_000133582.1, BF03_RS10515, BF03_RS00370

Subsystem: Peptide metabolism